Path2Models BMID000000142737: Purine metabolism
Organism: Corynebacterium pseudotuberculosis 1/06-A
71 reactions and 59 genes.
The model assigns no subsystems; reactions are grouped by the KEGG pathway of their KEGG reaction, so a group may be only a fragment of its pathway. Arrows are two-way because the pipeline did not curate directions.

1. ATP:pyruvate 2-O-phosphotransferase, EC 2.7.1.40
   pyruvate + ATP ⇌ H(+) + ADP + phosphoenolpyruvate  (intracellular)
   Genes: Cp106_1328 or Cp106_1550

2. GTP:pyruvate 2-O-phosphotransferase, EC 2.7.1.40
   H(+) + pyruvate + GTP ⇌ H(+) + GDP(2-) + phosphoenolpyruvate  (intracellular)
   Genes: Cp106_1328 or Cp106_1550

3. 2'-Deoxyguanosine 5'-diphosphate:oxidized-thioredoxin 2'-oxidoreductase, EC 1.17.4.1
   thioredoxin + GDP(2-) ⇌ thioredoxin disulfide + H2O + dGDP  (intracellular)
   Genes: Cp106_1629 or Cp106_1632 or Cp106_1683

4. ATP:dGMP phosphotransferase, EC 2.7.4.12, 2.7.4.8
   dGDP + ADP ⇌ ATP + dGMP(2-)  (intracellular)
   Genes: Cp106_1107

5. 2'-Deoxyguanosine 5'-triphosphate diphosphohydrolase, EC 3.5.4.25, 3.6.1.-, 3.6.1.19, 3.6.1.23, 3.6.1.55, 3.6.1.56
   H2O + dGTP(3-) ⇌ H(+) + diphosphate(3-) + dGMP(2-)  (intracellular)
   Genes: Cp106_0696 or Cp106_1613

6. 5-phosphoribosylamine:diphosphate phospho-alpha-D-ribosyltransferase (glutamate-amidating), EC 2.4.2.14
   H2O + L-glutamine zwitterion + 5-phosphoribosyl diphosphate ⇌ diphosphate(3-) + 5-phosphonato-D-ribosylaminium(1-) + L-glutamate  (intracellular)
   Genes: Cp106_1680

7. Xanthosine-5'-phosphate:L-glutamine amido-ligase (AMP-forming), EC 6.3.4.1, 6.3.5.2
   H2O + 5'-xanthylate(2-) + ATP + L-glutamine zwitterion ⇌ 2 H(+) + diphosphate(3-) + GMP(3-) + AMP + L-glutamate  (intracellular)
   Genes: Cp106_0418 or Cp106_1061

8. 5'-Phosphoribosylformylglycinamide:L-glutamine amido-ligase (ADP-forming), EC 6.3.5.3
   H2O + ATP + L-glutamine zwitterion + N(2)-formyl-N(1)-(5-phospho-D-ribosyl)glycinamide(2-) ⇌ H(+) + 2-(Formamido)-N1-(5-prime-phosphoribosyl)acetamidine + ADP + L-glutamate + phosphate  (intracellular)
   Genes: Cp106_1685 or Cp106_1686 or Cp106_1687

9. 2-(Formamido)-N1-(5-phosphoribosyl)acetamidine cyclo-ligase (ADP-forming), EC 6.3.3.1
   H(+) + ATP + 2-(Formamido)-N1-(5-prime-phosphoribosyl)acetamidine ⇌ H(+) + 5-amino-1-(5-phosphonato-D-ribosyl)imidazol-3-ium + ADP + phosphate  (intracellular)
   Genes: Cp106_1679

10. 5-amino-1-(5-phospho-D-ribosyl)imidazole:carbon-dioxide ligase (ADP-forming), EC 6.3.4.18
   2 H(+) + 5-carboxylatoamino-1-(5-O-phosphonato-D-ribosyl)imidazole(3-) + ADP + phosphate ⇌ ATP + 5-amino-1-(5-phosphonato-D-ribosyl)imidazol-3-ium + bicarbonate  (intracellular)
   Genes: Cp106_0481

11. Xanthosine-5'-phosphate:ammonia ligase (AMP-forming), EC 6.3.4.1, 6.3.5.2
   2 H(+) + diphosphate(3-) + GMP(3-) + AMP ⇌ NH4(+) + 5'-xanthylate(2-) + ATP  (intracellular)
   Genes: Cp106_0418 or Cp106_1061

12. Deoxyadenosine aminohydrolase, EC 3.5.4.17, 3.5.4.4
   H(+) + H2O + 2'-deoxyadenosine ⇌ NH4(+) + 2'-deoxyinosine  (intracellular)
   Genes: Cp106_0455

13. Deoxyinosine:orthophosphate ribosyltransferase, EC 2.4.2.1, 2.4.2.4
   hypoxanthine + 2-deoxy-alpha-D-ribose 1-phosphate(2-) ⇌ phosphate + 2'-deoxyinosine  (intracellular)
   Genes: Cp106_0161

14. Adenosine aminohydrolase, EC 3.5.4.4
   H(+) + H2O + adenosine ⇌ NH4(+) + inosine  (intracellular)
   Genes: Cp106_0455

15. inosine:phosphate alpha-D-ribosyltransferase, EC 2.4.2.1, 2.4.2.15, 2.4.2.44
   hypoxanthine + alpha-D-ribose 1-phosphate(2-) ⇌ inosine + phosphate  (intracellular)
   Genes: Cp106_0161

16. Urea amidohydrolase, EC 3.5.1.5
   2 H(+) + urea + H2O ⇌ CO(2) + 2 NH4(+)  (intracellular)
   Genes: Cp106_1876 or Cp106_1877 or Cp106_1878

17. IMP:NAD+ oxidoreductase, EC 1.1.1.205
   H(+) + NADH(2-) + 5'-xanthylate(2-) ⇌ IMP(2-) + H2O + NAD(+)  (intracellular)
   Genes: Cp106_0415 or Cp106_0416 or Cp106_1434

18. IMP:L-aspartate ligase (GDP-forming), EC 6.3.4.4
   H(+) + IMP(2-) + L-aspartate(1-) + GTP ⇌ 2 H(+) + GDP(2-) + N(6)-(1,2-dicarboxylatoethyl)-AMP(4-) + phosphate  (intracellular)
   Genes: Cp106_1809

19. N6-(1,2-dicarboxyethyl)AMP AMP-lyase (fumarate-forming), EC 4.3.2.2
   AMP + fumarate(2-) ⇌ N(6)-(1,2-dicarboxylatoethyl)-AMP(4-)  (intracellular)
   Genes: Cp106_1692

20. ATP:GMP phosphotransferase, EC 2.7.4.8
   H(+) + GMP(3-) + ATP ⇌ GDP(2-) + ADP  (intracellular)
   Genes: Cp106_1107

21. polyribonucleotide:phosphate guanylyltransferase, EC 2.7.7.8
   A 3'-phosphopolynucleotide + phosphate ⇌ GDP(2-) + A 3'-phosphopolynucleotide  (intracellular)
   Genes: Cp106_1247

22. polyribonucleotide:phosphate adenylyltransferase, EC 2.7.7.8
   A 3'-phosphopolynucleotide + phosphate ⇌ A 3'-phosphopolynucleotide + ADP  (intracellular)
   Genes: Cp106_1247

23. ATP:polynucleotide adenylyltransferase, EC 2.7.7.19, 2.7.7.48, 2.7.7.6
   ATP + A 3'-phosphopolynucleotide ⇌ diphosphate(3-) + A 3'-phosphopolynucleotide  (intracellular)
   Genes: Cp106_0314 or Cp106_0315 or Cp106_0384 or Cp106_1106

24. GTP:RNA guanylyltransferase (DNA-directed), EC 2.7.7.48, 2.7.7.6
   A 3'-phosphopolynucleotide + GTP ⇌ diphosphate(3-) + A 3'-phosphopolynucleotide  (intracellular)
   Genes: Cp106_0314 or Cp106_0315 or Cp106_0384 or Cp106_1106

25. Deoxyadenosine 5'-triphosphate:DNA deoxynucleotidyltransferase (DNA-directed), EC 2.7.7.7
   diphosphate(3-) + DNA ⇌ dATP + DNA  (intracellular)
   Genes: Cp106_0002 or Cp106_0157 or Cp106_0222 or Cp106_0851 or Cp106_0914 or Cp106_1347 or Cp106_1355 or Cp106_1532

26. 2'-Deoxyadenosine 5'-triphosphate:oxydized-thioredoxin 2'-oxidoreductase, EC 1.17.4.2
   thioredoxin + ATP ⇌ thioredoxin disulfide + H2O + dATP  (intracellular)
   Genes: Cp106_0324

27. ATP:dADP phosphotransferase, EC 2.7.4.6
   ATP + dADP ⇌ dATP + ADP  (intracellular)
   Genes: Cp106_1550 or Cp106_1328

28. dATP:pyruvate 2-O-phosphotransferase, EC 2.7.1.40
   pyruvate + dATP ⇌ H(+) + dADP + phosphoenolpyruvate  (intracellular)
   Genes: Cp106_1328 or Cp106_1550

29. 2'-Deoxyadenosine 5'-diphosphate:oxidized-thioredoxin 2'-oxidoreductase, EC 1.17.4.1
   thioredoxin + ADP ⇌ thioredoxin disulfide + H2O + dADP  (intracellular)
   Genes: Cp106_1629 or Cp106_1632 or Cp106_1683

30. ATP:dAMP phosphotransferase, EC 2.7.4.11, 2.7.4.3
   dADP + ADP ⇌ ATP + dAMP  (intracellular)
   Genes: Cp106_0376

31. 2'-Deoxyguanosine 5'-triphosphate:oxydized-thioredoxin 2'-oxidoreductase, EC 1.17.4.2
   thioredoxin + GTP ⇌ thioredoxin disulfide + H2O + dGTP(3-)  (intracellular)
   Genes: Cp106_0324

32. ATP:dGDP phosphotransferase, EC 2.7.4.6
   H(+) + ATP + dGDP ⇌ dGTP(3-) + ADP  (intracellular)
   Genes: Cp106_1550 or Cp106_1328

33. Deoxyguanosine 5'-triphosphate:DNA deoxynucleotidyltransferase (DNA-directed), EC 2.7.7.7
   diphosphate(3-) + DNA ⇌ dGTP(3-) + DNA  (intracellular)
   Genes: Cp106_0002 or Cp106_0157 or Cp106_0222 or Cp106_0851 or Cp106_0914 or Cp106_1347 or Cp106_1355 or Cp106_1532

34. dGTP triphosphohydrolase, EC 3.1.5.1
   H2O + dGTP(3-) ⇌ H(+) + triphosphate(4-) + 2'-deoxyguanosine  (intracellular)
   Genes: Cp106_1473

35. Deoxyguanosine:orthophosphate ribosyltransferase, EC 2.4.2.1, 2.4.2.4
   guanine + 2-deoxy-alpha-D-ribose 1-phosphate(2-) ⇌ 2'-deoxyguanosine + phosphate  (intracellular)
   Genes: Cp106_0161

36. dGTP:pyruvate 2-O-phosphotransferase, EC 2.7.1.40
   pyruvate + dGTP(3-) ⇌ H(+) + dGDP + phosphoenolpyruvate  (intracellular)
   Genes: Cp106_1328 or Cp106_1550

37. AMP:diphosphate phospho-D-ribosyltransferase, EC 2.4.2.7, 2.4.2.8
   adenine + 5-phosphoribosyl diphosphate ⇌ diphosphate(3-) + AMP  (intracellular)
   Genes: Cp106_1150

38. IMP:diphosphate phospho-D-ribosyltransferase, EC 2.4.2.8
   hypoxanthine + 5-phosphoribosyl diphosphate ⇌ diphosphate(3-) + IMP(2-)  (intracellular)
   Genes: Cp106_1752

39. Inosine 5'-triphosphate pyrophosphohydrolase, EC 3.6.1.-, 3.6.1.19, 3.6.1.8
   H2O + ITP(3-) ⇌ H(+) + diphosphate(3-) + IMP(2-)  (intracellular)
   Genes: Cp106_0696 or Cp106_1613

40. IMP 1,2-hydrolase (decyclizing), EC 2.1.2.3, 3.5.4.10
   IMP(2-) + H2O ⇌ 5-formamido-1-(5-phospho-D-ribosyl)imidazole-4-carboxamide(2-)  (intracellular)
   Genes: Cp106_0631

41. 10-Formyltetrahydrofolate:5'-phosphoribosyl-5-amino-4-imidazolecarboxamide formyltransferase, EC 2.1.2.3
   10-formyltetrahydrofolate(2-) + 5-amino-1-(5-phospho-D-ribosyl)imidazole-4-carboxamide(2-) ⇌ 5-formamido-1-(5-phospho-D-ribosyl)imidazole-4-carboxamide(2-) + (6S)-5,6,7,8-tetrahydrofolate  (intracellular)
   Genes: Cp106_0631 or Cp106_0630 or Cp106_1023 or Cp106_1796

42. 5-formaminoimidazole-4-carboxamide-1-beta-D-ribofuranosyl 5'-monophosphate synthetase, EC 6.3.4.-
   ATP + 5-amino-1-(5-phospho-D-ribosyl)imidazole-4-carboxamide(2-) + formate ⇌ 5-formamido-1-(5-phospho-D-ribosyl)imidazole-4-carboxamide(2-) + ADP + phosphate  (intracellular)
   Genes: Cp106_0631

43. 10-Formyltetrahydrofolate:5'-phosphoribosylglycinamide formyltransferase, EC 2.1.2.2
   H(+) + N(2)-formyl-N(1)-(5-phospho-D-ribosyl)glycinamide(2-) + (6S)-5,6,7,8-tetrahydrofolate ⇌ 10-formyltetrahydrofolate(2-) + N(1)-(5-phospho-D-ribosyl)glycinamide(1-)  (intracellular)
   Genes: Cp106_0630 or Cp106_1796 or Cp106_0631 or Cp106_1023

44. 5-Phospho-D-ribosylamine:glycine ligase (ADP-forming), EC 6.3.4.13
   H(+) + N(1)-(5-phospho-D-ribosyl)glycinamide(1-) + ADP + phosphate ⇌ glycine + ATP + 5-phosphonato-D-ribosylaminium(1-)  (intracellular)
   Genes: Cp106_1695

45. 5'-Inosinate phosphoribohydrolase, EC 3.2.2.12
   hypoxanthine + D-ribose 5-phosphate ⇌ IMP(2-) + H2O  (intracellular)
   Genes: Cp106_1752

46. XMP:pyrophosphate phosphoribosyltransferase, EC 2.4.2.22, 2.4.2.8
   9H-xanthine + 5-phosphoribosyl diphosphate ⇌ diphosphate(3-) + 5'-xanthylate(2-)  (intracellular)
   Genes: Cp106_1752

47. GMP:diphosphate 5-phospho-alpha-D-ribosyltransferase, EC 2.4.2.22, 2.4.2.7, 2.4.2.8
   guanine + 5-phosphoribosyl diphosphate ⇌ diphosphate(3-) + GMP(3-)  (intracellular)
   Genes: Cp106_1752 or Cp106_1150

48. GTP diphosphohydrolase (diphosphate-forming), EC 3.5.4.25, 3.6.1.19, 3.6.1.55, 3.6.1.8, 3.6.1.9
   H2O + GTP ⇌ H(+) + diphosphate(3-) + GMP(3-)  (intracellular)
   Genes: Cp106_0696 or Cp106_1613

49. XTP pyrophosphohydrolase, EC 3.6.1.-, 3.6.1.19
   H(+) + diphosphate(3-) + 5'-xanthylate(2-) ⇌ XTP(3-) + H2O  (intracellular)
   Genes: Cp106_0696 or Cp106_1613

50. 2'-Deoxyinosine-5'-triphosphate pyrophosphohydrolase, EC 3.6.1.-, 3.6.1.19
   dITP + H2O ⇌ H(+) + diphosphate(3-) + dIMP  (intracellular)
   Genes: Cp106_0696 or Cp106_1613

51. 1-(5'-Phosphoribosyl)-5-amino-4-imidazolecarboxamide:pyrophosphate phosphoribosyltransferase, EC 2.4.2.7
   5-phosphoribosyl diphosphate + 5-amino-4-imidazolecarboxyamide ⇌ diphosphate(3-) + 5-amino-1-(5-phospho-D-ribosyl)imidazole-4-carboxamide(2-)  (intracellular)
   Genes: Cp106_1150

52. 1-(5'-Phosphoribosyl)-5-amino-4-(N-succinocarboxamide)-imidazole AMP-lyase, EC 4.3.2.2
   (2S)-2-[5-amino-1-(5-O-phosphonato-beta-D-ribosyl)imidazole-4-carboxamido]succinate ⇌ 5-amino-1-(5-phospho-D-ribosyl)imidazole-4-carboxamide(2-) + fumarate(2-)  (intracellular)
   Genes: Cp106_1692

53. ATP:GDP phosphotransferase, EC 2.7.4.6, 2.7.4.8
   H(+) + GTP + ADP ⇌ ATP + GDP(2-)  (intracellular)
   Genes: Cp106_1550 or Cp106_1328

54. ATP:D-ribose-5-phosphate diphosphotransferase, EC 2.7.6.1
   H(+) + AMP + 5-phosphoribosyl diphosphate ⇌ ATP + D-ribose 5-phosphate  (intracellular)
   Genes: Cp106_0689

55. D-Ribose 1,5-phosphomutase, EC 5.4.2.2, 5.4.2.7
   alpha-D-ribose 1-phosphate(2-) ⇌ D-ribose 5-phosphate  (intracellular)
   Genes: Cp106_1646

56. AMP phosphoribohydrolase, EC 3.2.2.4
   adenine + D-ribose 5-phosphate ⇌ AMP + H2O  (intracellular)
   Genes: Cp106_0064

57. ADP-ribose ribophosphohydrolase, EC 3.6.1.-, 3.6.1.13, 3.6.1.21, 3.6.1.53
   H2O + ADP-D-ribose ⇌ 2 H(+) + AMP + D-ribose 5-phosphate  (intracellular)
   Genes: Cp106_0953

58. 1-(5-Phosphoribosyl)-5-amino-4-carboxyimidazole:L-aspartate ligase (ADP-forming), EC 6.3.2.6
   H(+) + (2S)-2-[5-amino-1-(5-O-phosphonato-beta-D-ribosyl)imidazole-4-carboxamido]succinate + ADP + phosphate ⇌ ATP + L-aspartate(1-) + 5-amino-1-(5-phosphonato-D-ribosyl)imidazole-4-carboxylate  (intracellular)
   Genes: Cp106_1691

59. 5-carboxyamino-1-(5-phospho-D-ribosyl)imidazole carboxymutase, EC 5.4.99.18
   5-amino-1-(5-phosphonato-D-ribosyl)imidazole-4-carboxylate ⇌ 5-carboxylatoamino-1-(5-O-phosphonato-D-ribosyl)imidazole(3-)  (intracellular)
   Genes: Cp106_0482

60. ATP:ADP phosphatransferase, EC 2.4.2.12, 2.7.4.6, 3.6.4.10
   ATP + ADP ⇌ ATP + ADP  (intracellular)
   Genes: Cp106_1550 or Cp106_1328

61. ATP:AMP phosphotransferase, EC 2.7.4.3
   AMP + ATP ⇌ 2 ADP  (intracellular)
   Genes: Cp106_0376

62. ATP:IDP phosphotransferase, EC 2.7.4.6
   H(+) + ATP + IDP ⇌ ITP(3-) + ADP  (intracellular)
   Genes: Cp106_1550

63. Adenosine:phosphate alpha-D-ribosyltransferase, EC 2.4.2.1, 2.4.2.28
   adenosine + phosphate ⇌ adenine + alpha-D-ribose 1-phosphate(2-)  (intracellular)
   Genes: Cp106_0161

64. Deoxyadenosine:orthophosphate ribosyltransferase, EC 2.4.2.1, 2.4.2.4
   adenine + 2-deoxy-alpha-D-ribose 1-phosphate(2-) ⇌ 2'-deoxyadenosine + phosphate  (intracellular)
   Genes: Cp106_0161

65. Adenosine ribohydrolase, EC 3.2.2.1, 3.2.2.7, 3.2.2.8
   H2O + adenosine ⇌ adenine + beta-D-ribose  (intracellular)
   Genes: Cp106_0161

66. Xanthosine:orthophosphate ribosyltransferase, EC 2.4.2.-, 2.4.2.1
   9H-xanthine + alpha-D-ribose 1-phosphate(2-) ⇌ xanthosine + phosphate  (intracellular)
   Genes: Cp106_0161

67. guanosine:phosphate alpha-D-ribosyltransferase, EC 2.4.2.1, 2.4.2.15
   guanine + alpha-D-ribose 1-phosphate(2-) ⇌ guanosine + phosphate  (intracellular)
   Genes: Cp106_0161

68. guanosine 3'-diphosphate 5'-triphosphate 5'-phosphohydrolase, EC 3.6.1.11, 3.6.1.40
   2 H(+) + guanosine 3',5'-bis(diphosphate) + phosphate ⇌ H(+) + guanosine 3'-diphosphate 5'-triphosphate + H2O  (intracellular)
   Genes: Cp106_0255 or Cp106_0701

69. ATP:GTP 3'-diphosphotransferase, EC 2.7.6.5
   H(+) + AMP + guanosine 3'-diphosphate 5'-triphosphate ⇌ ATP + GTP  (intracellular)
   Genes: Cp106_1149

70. ATP:dIDP phosphotransferase, EC 2.7.4.6
   dIDP + ATP ⇌ dITP + ADP  (intracellular)
   Genes: Cp106_1550

71. ATP:adenylylsulfate 3'-phosphotransferase, EC 2.7.1.25
   H(+) + 3'-phosphoadenosine-5'-phosphosulfate + ADP ⇌ adenosine 5'-phosphosulfate + ATP  (intracellular)
   Genes: Cp106_0618